AGORA2 Escherichia coli MS 146 1: NAD metabolism
Organism: Escherichia coli MS 146 1
19 reactions and 26 genes.

1. L-aspartate oxidase (ASPO1), EC 1.4.3.16
   L-aspartate + Water + O2 => Hydrogen peroxide + Ammonium + Oxaloacetate  (cytosol)
   Genes: WP_001094491.1 or HMPREF9543_RS01010
   MetaNetX MNXR81763

2. L-aspartate oxidase (ASPO5), EC 1.4.3.16
   L-aspartate + Fumarate => proton + Iminoaspartate + Succinate  (cytosol)

3. quinolinate synthase (QULNS), EC 4.1.99.-
   Dihydroxyacetone phosphate + Iminoaspartate => 2 Water + hydrogenphosphate + quinolinate(2-)  (cytosol)
   Genes: 749540.3.2657.peg or 749540.3.2658.peg
   MetaNetX MNXR84092

4. Nicotinate-Nucleotide Diphosphorylase (Carboxylating) (NNDPR), EC 2.4.2.19
   2 proton + 5-Phospho-alpha-D-ribose 1-diphosphate + quinolinate(2-) => Carbon dioxide + Nicotinate D-ribonucleotide + Diphosphate  (cytosol)
   Genes: 749540.3.2888.peg
   Rhea 12736; KEGG R03348; MetaNetX MNXR101980

5. Nicotinate-Nucleotide Adenylyltransferase (NNATr), EC 2.7.7.1, 2.7.7.18
   ATP + proton + Nicotinate D-ribonucleotide => Deamino-NAD+ + Diphosphate  (cytosol)
   Genes: 749540.3.595.peg
   Rhea 22863; KEGG R03005; MetaNetX MNXR101978

6. NAD synthase (nh3) (NADS1), EC 6.3.1.5, 6.3.5.1
   ATP + Deamino-NAD+ + Ammonium => AMP + proton + Nicotinamide adenine dinucleotide + Diphosphate  (cytosol)
   Genes: 749540.3.4157.peg
   Rhea 21191; KEGG R00189; MetaNetX MNXR101897

7. NAD Synthase (Glutamine-Hydrolysing) (NADS2), EC 6.3.5.1
   ATP + Deamino-NAD+ + L-glutamine + Water => AMP + L-glutamate + proton + Nicotinamide adenine dinucleotide + Diphosphate  (cytosol)
   Genes: WP_000970102.1
   Rhea 24387; KEGG R00257; MetaNetX MNXR97678

8. Nicotinate-nucleotide dimethylbenzimidazole phosphoribosyltransferase (NNDMBRT), EC 2.4.2.21
   5,6-Dimethylbenzimidazole + Nicotinate D-ribonucleotide => N1-(5-Phospho-alpha-D-ribosyl)-5,6-dimethylbenzimidazole + proton + Nicotinate  (cytosol)
   Genes: WP_001166160.1 or HMPREF9543_RS12710
   MetaNetX MNXR3837

9. NAPRTase (NAPRT), EC 2.4.2.11
   proton + Nicotinate + 5-Phospho-alpha-D-ribose 1-diphosphate => Nicotinate D-ribonucleotide + Diphosphate  (cytosol)
   Genes: WP_001307697.1 or HMPREF9543_RS21265
   MetaNetX MNXR101910

10. Nicotinate D-Ribonucleotide Phosphohydrolase (NT5C), EC 3.1.3.-, 3.1.3.5
   Water + Nicotinate D-ribonucleotide => Nicotinate D-ribonucleoside + hydrogenphosphate  (cytosol)
   Genes: HMPREF9543_RS04725
   Rhea 30938; KEGG R03346; MetaNetX MNXR102027

11. nucleotide phosphatase (NP1_r), EC 2.4.2.1
   proton + Nicotinate + alpha-D-Ribose 1-phosphate <=> Nicotinate D-ribonucleoside + hydrogenphosphate  (cytosol)
   Genes: HMPREF9543_RS06825 or (WP_000084573.1 or WP_000224879.1)
   MetaNetX MNXR3856

12. L-aspartate oxidase (ASPO6), EC 1.4.3.16
   L-aspartate + O2 => Hydrogen peroxide + proton + Iminoaspartate  (cytosol)
   Genes: 749540.3.4615.peg
   MetaNetX MNXR81767

13. NAD Kinase (NADK), EC 2.7.1.23
   ATP + Nicotinamide adenine dinucleotide => ADP + proton + Nicotinamide adenine dinucleotide phosphate  (cytosol)
   Genes: HMPREF9543_RS18695
   Rhea 18632; KEGG R00104; MetaNetX MNXR101882

14. NAD kinase (dTTP) (NADK2), EC 2.7.1.23
   dTTP + Nicotinamide adenine dinucleotide => dTDP + proton + Nicotinamide adenine dinucleotide phosphate  (cytosol)
   Genes: HMPREF9543_RS18695
   MetaNetX MNXR94325

15. nicotinamide-nucleotide adenylyltransferase (NMNAT), EC 2.7.7.1, 2.7.7.18
   ATP + proton + NMN => Nicotinamide adenine dinucleotide + Diphosphate  (cytosol)
   Genes: HMPREF9543_RS06795 or HMPREF9543_RS19140
   Rhea 21363; KEGG R00137; MetaNetX MNXR95841

16. NMN phosphatase (NMNPH), EC 3.1.3.2
   ADP + proton + NMN => ATP + N-Ribosylnicotinamide  (cytosol)
   Genes: HMPREF9543_RS06795 or HMPREF9543_RS00700
   MetaNetX MNXR4644

17. Purine-Nucleoside Phosphorylase (PNP), EC 2.4.2.-, 2.4.2.1
   hydrogenphosphate + N-Ribosylnicotinamide <=> proton + Nicotinamide + alpha-D-Ribose 1-phosphate  (cytosol)
   Genes: HMPREF9543_RS06825 or (WP_000224879.1 or WP_000084573.1)
   KEGG R02294; MetaNetX MNXR103048

18. nicotinamidase (NNAM), EC 3.5.1.19
   Water + Nicotinamide => Nicotinate + Ammonium  (cytosol)
   Genes: HMPREF9543_RS02495
   MetaNetX MNXR83458

19. NAD(P) transhydrogenase (B-specific) (THD1), EC 1.6.1.1
   Nicotinamide adenine dinucleotide + Nicotinamide adenine dinucleotide phosphate - reduced <=> Nicotinamide adenine dinucleotide - reduced + Nicotinamide adenine dinucleotide phosphate  (cytosol)
   Genes: HMPREF9543_RS0122480 or HMPREF9543_RS03305 or (WP_000014037.1 or HMPREF9543_RS03310)
   MetaNetX MNXR3771